AGORA 1.03 Brevibacillus borstelensis AK1: Vitamin B12 metabolism
Organism: Brevibacillus borstelensis AK1
34 reactions and 38 genes.

1. Cobinamide adenyltransferase (CBIAT), EC 2.5.1.17
   ATP + Cobinamide + H+ ⇌ Adenosyl cobinamide + triphosphate(5-)  (cytosol)
   Genes: g.31926.CDS.4595 or g.31926.CDS.2330

2. adenosylcobinamide amidohydrolase (ADCOBASr)
   adenosyl-cobyric acid + 1-Aminopropan-2-ol ⇌ Adenosyl cobinamide + H2O  (cytosol)
   Genes: g.31926.CDS.1410

3. Adenosyl cobinamide kinase (ADOCBIK), EC 2.7.1.156
   Adenosyl cobinamide + ATP → Adenosyl cobinamide phosphate + ADP + H+  (cytosol)
   Genes: g.31926.CDS.2092 or g.31926.CDS.1350

4. Adenosyl cobinamide phosphate guanyltransferase (ACBIPGT), EC 2.7.7.62
   Adenosyl cobinamide phosphate + GTP + H+ → Adenosine-GDP-cobinamide + Diphosphate  (cytosol)
   Genes: 1300222.3.peg.1105 or 1300222.3.peg.2194

5. Adenosylcobalamin 5-phosphate synthase (ADOCBLS), EC 2.7.8.26
   Adenosine-GDP-cobinamide + N1-(alpha-D-ribosyl)-5,6-dimethylbenzimidazole → Adenosylcobalamin + GMP + H+  (cytosol)
   Genes: 1300222.3.peg.2193

6. Adenosyl cobinamide kinase (GTP) (ADOCBIK2)
   Adenosyl cobinamide + GTP → Adenosyl cobinamide phosphate + GDP + H+  (cytosol)
   Genes: g.31926.CDS.2092 or g.31926.CDS.1350

7. Oxygen Independent coproporphyrinogen-III oxidase (CPPPGO2), EC 1.3.98.3, 1.3.99.22
   2 S-Adenosyl-L-methionine + Coproporphyrinogen III → 2 CO2 + 2 5-Deoxyadenosine + 2 L-methionine + Protoporphyrinogen IX  (cytosol)
   Genes: g.31926.CDS.1553

8. precorrin-3B C17-methyltransferase (PC17M), EC 2.1.1.131
   S-Adenosyl-L-methionine + Precorrin 3B → S-Adenosyl-L-homocysteine + 3 H+ + Precorrin 4  (cytosol)
   Genes: g.31926.CDS.2611

9. S adenosyl L methionine precorrin 1 C methyltransferase (P1CM)
   S-Adenosyl-L-methionine + Precorrin 1 ⇌ S-Adenosyl-L-homocysteine + dihydrosirohydrochlorin  (cytosol)
   Genes: g.31926.CDS.2680 or g.31926.CDS.1430

10. S adenosyl L methionine uroporphyrinogen III C methyltransferase (UPP3MT3)
   S-Adenosyl-L-methionine + Uroporphyrinogen III ⇌ S-Adenosyl-L-homocysteine + H+ + Precorrin 1  (cytosol)
   Genes: g.31926.CDS.1430 or g.31926.CDS.2680

11. precorrin-2 C20-methyltransferase (PC20M), EC 2.1.1.130
   S-Adenosyl-L-methionine + dihydrosirohydrochlorin → S-Adenosyl-L-homocysteine + H+ + Precorrin 3 A  (cytosol)
   Genes: g.31926.CDS.2199

12. sirohydrochlorin cobaltochelatase (SHCHCC), EC 4.99.1.3
   Co2+ + dihydrosirohydrochlorin → cobalt-precorrin 2 + 3 H+  (cytosol)
   Genes: 1300222.3.peg.2189

13. precorrin-2 C20-methyltransferase (CPC2MT), EC 2.1.1.151
   S-Adenosyl-L-methionine + cobalt-precorrin 2 → S-Adenosyl-L-homocysteine + cobalt-precorrin 3 + H+  (cytosol)
   Genes: 1300222.3.peg.2184

14. precorrin-3B C17-methyltransferase (CPC3MT), EC 2.1.1.131
   S-Adenosyl-L-methionine + cobalt-precorrin 3 → S-Adenosyl-L-homocysteine + cobalt-precorrin 4  (cytosol)
   Genes: 1300222.3.peg.2182 or 1300222.3.peg.2190

15. precorrin-4 C11-methyltransferase (CPC4MT), EC 2.1.1.133
   S-Adenosyl-L-methionine + cobalt-precorrin 4 → S-Adenosyl-L-homocysteine + cobalt-precorrin 5 + H+  (cytosol)
   Genes: 1300222.3.peg.2183

16. Precorrin-5 C1-methyltransferase, step 1 (CPC5MT1)
   cobalt-precorrin 5 + H2O → acetaldehyde + Cobalt-precorrin-5b + H+  (cytosol)
   Genes: g.31926.CDS.2460 or g.31926.CDS.203

17. Precorrin-5 C1-methyltransferase, step 2 (CPC5MT2)
   S-Adenosyl-L-methionine + Cobalt-precorrin-5b → S-Adenosyl-L-homocysteine + cobalt-precorrin 6  (cytosol)
   Genes: g.31926.CDS.2277

18. precorrin-6A reductase (CPC6R), EC 1.3.1.54
   cobalt-precorrin 6 + H+ + NADPH → cobalt-dihydro-precorrin 6 + NADP+  (cytosol)
   Genes: 1300222.3.peg.2188

19. precorrin-6Y C5,15-methyltransferase (decarboxylating) (CPC6MT), EC 2.1.1.132
   2 S-Adenosyl-L-methionine + cobalt-dihydro-precorrin 6 → 2 S-Adenosyl-L-homocysteine + CO2 + cobalt-precorrin 8 + H+  (cytosol)
   Genes: 1300222.3.peg.2185

20. precorrin-8X methylmutase (CPC8MM), EC 5.4.99.60
   cobalt-precorrin 8 ⇌ Cobyrinate  (cytosol)
   Genes: 1300222.3.peg.2187

21. Cob(II)yrinate a,c-diamide synthase (glutamine-hydrolysing) (CYRDAS)
   2 ATP + Cobyrinate + 2 L-glutamine + H2O → 2 ADP + Cob(II)yrinate a,c diamide + 2 L-glutamate(1-) + H+ + Diphosphate  (cytosol)
   Genes: 1300222.3.peg.2181

22. cob(II)yrinic acid a,c-diamide reductase (CYRDAR)
   2 Cob(II)yrinate a,c diamide + NADH → 2 Cob(I)yrinate a,c diamide + H+ + NAD+  (cytosol)
   Genes: 1300222.3.peg.2196 or 1300222.3.peg.4722

23. cob(I)yrinic acid a,c-diamide adenosyltransferase (CYRDAAT), EC 2.5.1.17
   ATP + Cob(I)yrinate a,c diamide + H+ → Adenosyl cobyrinate diamide + triphosphate(5-)  (cytosol)
   Genes: 1300222.3.peg.2196 or 1300222.3.peg.4722

24. adenosylcobyric acid synthase (glutamine-hydrolysing) (ADCYRS), EC 6.3.5.10
   Adenosyl cobyrinate diamide + 4 ATP + 4 L-glutamine + 4 H2O → adenosyl-cobyric acid + 4 ADP + 4 L-glutamate(1-) + 4 H+ + 4 phosphate  (cytosol)
   Genes: 1300222.3.peg.2180

25. adenosylcobinamide-phosphate synthase (ADCPS1), EC 6.3.1.10
   adenosyl-cobyric acid + 1-Aminopropan-2-ol + ATP → Adenosyl cobinamide + ADP + H+ + phosphate  (cytosol)
   Genes: g.31926.CDS.2004

26. adenosylcobinamide-phosphate synthase (ADCPS2), EC 6.3.1.10
   adenosyl-cobyric acid + D-1-Aminopropan-2-ol O-phosphate + ATP → Adenosyl cobinamide phosphate + ADP + H+ + phosphate  (cytosol)
   Genes: 1300222.3.peg.2191

27. precorrin-4 C11-methyltransferase (PC11M), EC 2.1.1.133
   S-Adenosyl-L-methionine + Precorrin 4 → S-Adenosyl-L-homocysteine + H+ + Precorrin 5  (cytosol)
   Genes: g.31926.CDS.2370

28. precorrin-6A reductase (PC6AR), EC 1.3.1.54
   H+ + NADPH + Precorrin 6A → NADP+ + Precorrin 6B  (cytosol)
   Genes: g.31926.CDS.2194

29. precorrin-6Y C5,15-methyltransferase (decarboxylating) (PC6YM), EC 2.1.1.132
   2 S-Adenosyl-L-methionine + Precorrin 6B → 2 S-Adenosyl-L-homocysteine + CO2 + 2 H+ + Precorrin 8  (cytosol)
   Genes: g.31926.CDS.1991 or g.31926.CDS.1991

30. precorrin-8X methylmutase (PC8XM), EC 5.4.99.61
   H+ + Precorrin 8 → Hydrogenobyrinate  (cytosol)
   Genes: g.31926.CDS.2545

31. Hydrogenobyrinate  <=> Hydrogenobyrinate a,c diamide (R05224)
   2 ATP + 2 L-glutamine + H2O + Hydrogenobyrinate → 2 ADP + 2 L-glutamate(1-) + H+ + Hydrogenobyrinate a,c diamide + Diphosphate  (cytosol)
   Genes: g.31926.CDS.2548

32. alpha-ribazole 5-phosphate phosphatase (RZ5PP), EC 3.1.3.73
   N1-(5-Phospho-alpha-D-ribosyl)-5,6-dimethylbenzimidazole + H2O → phosphate + N1-(alpha-D-ribosyl)-5,6-dimethylbenzimidazole  (cytosol)
   Genes: g.31926.CDS.1913

33. sirohydrochlorin cobaltochelatase, irreversible (SHCHCC2)
   Co2+ + sirohydrochlorin → cobalt-precorrin 2 + H+  (cytosol)
   Genes: g.31926.CDS.2845

34. threonine-phosphate decarboxylase (THRPD)
   H+ + L-Threonine O-3-phosphate → D-1-Aminopropan-2-ol O-phosphate + CO2  (cytosol)
   Genes: g.31926.CDS.2159